BC07_57 (blhansen/GEM_method_review): Methionine and cysteine metabolism
Organism: an organism or community that the file does not name
4 reactions and 9 genes.
The model file names no subsystems; reactions are grouped by the subsystem or pathway that their identifiers have in BiGG, VMH, KEGG or MetaCyc, so a group may be only a fragment of its pathway.

1. 3-Mercaptolactate:NAD+ oxidoreductase (MCLOR)
   3-mercaptolactic acid + NAD(1-) ⇌ H+ + 3-mercaptopyruvate + NADH(2-)  (cytoplasm)
   Genes: HGNC:21481 or HGNC:28335 or HGNC:30866 or (HGNC:6535 and HGNC:6541) or HGNC:6535 or HGNC:6541 or HGNC:6544

2. NADPH:CoA-glutathione oxidoreductase EC:1.8.1.9 (r0027), EC 1.8.1.10
   2 L-cysteine + NADP(3-) ⇌ L-cystine + H+ + NADPH(4-)  (cytoplasm)
   Genes: HGNC:12437 or HGNC:18155

3. RE3009 (RE3009C)
   3'-phosphonato-5'-adenylyl sulfate(4-) + thioredoxin → 2 H+ + adenosine 3',5'-bismonophosphate(4-) + hydrogensulfite + thioredoxin disulfide  (cytoplasm)
   Genes: HGNC:11455

4. Formation of sulfocysteine (SFCYSc)
   L-cysteine + 3 H+ + sulfate ⇌ H2O + S-sulfo-L-cysteine  (cytoplasm)

Genes: HGNC:21481, HGNC:28335, HGNC:30866, HGNC:6535, HGNC:6541, HGNC:6544, HGNC:12437, HGNC:18155, HGNC:11455